blankName (saracardoso/Metabolic_Models): Omega-3 fatty acid metabolism
Organism: Homo sapiens
75 reactions and 53 genes.

1. MAR02472, EC 1.14.19.-
   H+ + linolenoyl-CoA + NADPH + O2 -> (6Z,9Z,12Z,15Z)-octadecatetraenoyl-CoA + 2 H2O + NADP+  (cytosol)
   Genes: FADS2 or FADS1 or FADS3 Closed in the default model.

2. MAR02475, EC 2.3.1.199
   (6Z,9Z,12Z,15Z)-octadecatetraenoyl-CoA + H+ + malonyl-CoA -> 3-keto-eicosa-8,11,14,17-all-cis-tetraenoyl-CoA + CO2 + CoA  (cytosol)
   Genes: ELOVL5 or ELOVL1 or ELOVL4 or ELOVL3 or ELOVL7 or ELOVL6 or ELOVL2
   Evidence: PMID 10970790, 10970790

3. MAR02478, EC 1.1.1.330
   3-keto-eicosa-8,11,14,17-all-cis-tetraenoyl-CoA + H+ + NADPH -> 3(S)-hydroxy-all-cis-8,11,14,17-eicosatetraenoyl-CoA + NADP+  (cytosol)
   Genes: HSD17B12
   Evidence: PMID 10970790, 10970790

4. MAR02480, EC 4.2.1.134
   3(S)-hydroxy-all-cis-8,11,14,17-eicosatetraenoyl-CoA -> eicosa-(2E,8Z,11Z,14Z,17Z)-pentaenoyl-CoA + H2O  (cytosol)
   Genes: HACD3 or HIGD2A or HACD1 or HACD4 or HACD2
   Evidence: PMID 10970790, 10970790

5. MAR02482, EC 1.3.1.93
   eicosa-(2E,8Z,11Z,14Z,17Z)-pentaenoyl-CoA + H+ + NADPH -> (8Z,11Z,14Z,17Z)-eicosatetraenoyl-CoA + NADP+  (cytosol)
   Genes: TECR or TECRL
   Evidence: PMID 10970790, 10970790

6. MAR02484, EC 1.14.19.-
   (8Z,11Z,14Z,17Z)-eicosatetraenoyl-CoA + H+ + NADPH + O2 -> (5Z,8Z,11Z,14Z,17Z)-eicosapentaenoyl-CoA + 2 H2O + NADP+  (cytosol)
   Genes: FADS2 or FADS1 or FADS3 Closed in the default model.

7. MAR02486, EC 2.3.1.199
   (5Z,8Z,11Z,14Z,17Z)-eicosapentaenoyl-CoA + H+ + malonyl-CoA -> 3-oxo-docosa-7,10,13,16,19-all-cis-pentaenoyl-CoA + CO2 + CoA  (cytosol)
   Genes: ELOVL5 or ELOVL1 or ELOVL4 or ELOVL3 or ELOVL7 or ELOVL6 or ELOVL2
   Evidence: PMID 10970790, 10970790

8. MAR02489, EC 1.1.1.330
   3-oxo-docosa-7,10,13,16,19-all-cis-pentaenoyl-CoA + H+ + NADPH -> 3(S)-hydroxy-docosa-7,10,13,16,19-all-cis-pentaenoyl-CoA + NADP+  (cytosol)
   Genes: HSD17B12
   Evidence: PMID 10970790, 10970790

9. MAR02491, EC 4.2.1.134
   3(S)-hydroxy-docosa-7,10,13,16,19-all-cis-pentaenoyl-CoA -> 2-trans-7,10,13,16,19-all-cis-docosahexaenoyl-CoA + H2O  (cytosol)
   Genes: HACD3 or HIGD2A or HACD1 or HACD4 or HACD2
   Evidence: PMID 10970790, 10970790

10. MAR02493, EC 1.3.1.93
   2-trans-7,10,13,16,19-all-cis-docosahexaenoyl-CoA + H+ + NADPH -> (7Z,10Z,13Z,16Z,19Z)-docosapentaenoyl-CoA + NADP+  (cytosol)
   Genes: TECR or TECRL
   Evidence: PMID 10970790, 10970790

11. MAR02495
   (7Z,10Z,13Z,16Z,19Z)-docosapentaenoyl-CoA + H+ + NADPH + O2 -> (4Z,7Z,10Z,13Z,16Z,19Z)-docosahexaenoyl-CoA + 2 H2O + NADP+  (cytosol) Closed in the default model.

12. MAR02497, EC 2.3.1.199
   (7Z,10Z,13Z,16Z,19Z)-docosapentaenoyl-CoA + H+ + malonyl-CoA -> 3-oxo-tetracosa-9,12,15,18,21-all-cis-pentaenoyl-CoA + CO2 + CoA  (cytosol)
   Genes: ELOVL5 or ELOVL1 or ELOVL4 or ELOVL3 or ELOVL7 or ELOVL6 or ELOVL2
   Evidence: PMID 10970790, 10970790 Closed in the default model.

13. MAR02499, EC 1.1.1.330
   3-oxo-tetracosa-9,12,15,18,21-all-cis-pentaenoyl-CoA + H+ + NADPH -> 3(S)-hydroxy-tetracosa-9,12,15,18,21-all-cis-pentaenoyl-CoA + NADP+  (cytosol)
   Genes: HSD17B12
   Evidence: PMID 10970790, 10970790

14. MAR02501, EC 4.2.1.134
   3(S)-hydroxy-tetracosa-9,12,15,18,21-all-cis-pentaenoyl-CoA -> 2-trans-9,12,15,18,21-all-cis-tetracosahexaenoyl-CoA + H2O  (cytosol)
   Genes: HACD3 or HIGD2A or HACD1 or HACD4 or HACD2
   Evidence: PMID 10970790, 10970790

15. MAR02503, EC 1.3.1.93
   2-trans-9,12,15,18,21-all-cis-tetracosahexaenoyl-CoA + H+ + NADPH -> (9Z,12Z,15Z,18Z,21Z)-tetracosapentaenoyl-CoA + NADP+  (cytosol)
   Genes: TECR or TECRL
   Evidence: PMID 10970790, 10970790

16. MAR02505, EC 1.14.19.3
   (9Z,12Z,15Z,18Z,21Z)-tetracosapentaenoyl-CoA + H+ + NADH + O2 -> (6Z,9Z,12Z,15Z,18Z,21Z)-tetracosahexaenoyl-CoA + 2 H2O + NAD+  (cytosol)
   Genes: FADS2 or FADS1 or FADS3 Closed in the default model.

17. MAR02515, EC 2.3.1.199
   (8Z,11Z,14Z,17Z)-eicosatetraenoyl-CoA + H+ + malonyl-CoA -> 3-oxo-docosa-10,13,16,19-all-cis-tetraenoyl-CoA + CO2 + CoA  (cytosol)
   Genes: ELOVL5 or ELOVL1 or ELOVL4 or ELOVL3 or ELOVL7 or ELOVL6 or ELOVL2
   Evidence: PMID 10970790, 10970790

18. MAR02516, EC 1.1.1.330
   3-oxo-docosa-10,13,16,19-all-cis-tetraenoyl-CoA + H+ + NADPH -> 3(S)-hydroxy-docosa-10,13,16,19-all-cis-tetraenoyl-CoA + NADP+  (cytosol)
   Genes: HSD17B12
   Evidence: PMID 10970790, 10970790

19. MAR02518, EC 4.2.1.134
   3(S)-hydroxy-docosa-10,13,16,19-all-cis-tetraenoyl-CoA -> H2O + trans,cis,cis,cis,cis-2,10,13,16,19-docosapentaenoyl-CoA  (cytosol)
   Genes: HACD3 or HIGD2A or HACD1 or HACD4 or HACD2
   Evidence: PMID 10970790, 10970790

20. MAR02520, EC 1.3.1.93
   H+ + NADPH + trans,cis,cis,cis,cis-2,10,13,16,19-docosapentaenoyl-CoA -> 10,13,16,19-docosatetraenoyl-CoA + NADP+  (cytosol)
   Genes: TECR or TECRL
   Evidence: PMID 10970790, 10970790

21. MAR02522, EC 2.3.1.199
   10,13,16,19-docosatetraenoyl-CoA + H+ + malonyl-CoA -> 3-oxo-tetracosa-12,15,18,21-all-cis-tetraenoyl-CoA + CO2 + CoA  (cytosol)
   Genes: ELOVL5 or ELOVL1 or ELOVL4 or ELOVL3 or ELOVL7 or ELOVL6 or ELOVL2
   Evidence: PMID 10970790, 10970790

22. MAR02524, EC 1.1.1.330
   3-oxo-tetracosa-12,15,18,21-all-cis-tetraenoyl-CoA + H+ + NADPH -> 3(S)-hydroxy-tetracosa-12,15,18,21-all-cis-tetraenoyl-CoA + NADP+  (cytosol)
   Genes: HSD17B12
   Evidence: PMID 10970790, 10970790

23. MAR02526, EC 4.2.1.134
   3(S)-hydroxy-tetracosa-12,15,18,21-all-cis-tetraenoyl-CoA -> H2O + trans,cis,cis,cis,cis-2,12,15,18,21-tetracosapentaenoyl-CoA  (cytosol)
   Genes: HACD3 or HIGD2A or HACD1 or HACD4 or HACD2
   Evidence: PMID 10970790, 10970790

24. MAR02528, EC 1.3.1.93
   H+ + NADPH + trans,cis,cis,cis,cis-2,12,15,18,21-tetracosapentaenoyl-CoA -> 12,15,18,21-tetracosatetraenoyl-CoA + NADP+  (cytosol)
   Genes: TECR or TECRL
   Evidence: PMID 10970790, 10970790

25. MAR02510, EC 1.3.3.6
   (6Z,9Z,12Z,15Z,18Z,21Z)-tetracosahexaenoyl-CoA + O2 -> delta2-THA-CoA + H2O2  (peroxisome)
   Genes: ACOX3 or ACOX1
   Evidence: PMID 11734209, 11734209

26. MAR02511, EC 4.2.1.17
   delta2-THA-CoA + H2O -> 3-hydroxy-THA-CoA  (peroxisome)
   Genes: HADHA and EHHADH and ECI1 and ECI2
   Evidence: PMID 11734209, 11734209

27. MAR02512, EC 1.1.1.35, 1.1.1.211
   3-hydroxy-THA-CoA + NAD+ -> 3-keto-THA-CoA + H+ + NADH  (peroxisome)
   Genes: ACAA1 and EHHADH and HSD17B4
   Evidence: PMID 11734209, 11734209

28. MAR02513, EC 2.3.1.16
   3-keto-THA-CoA + CoA -> (4Z,7Z,10Z,13Z,16Z,19Z)-docosahexaenoyl-CoA + acetyl-CoA  (peroxisome)
   Genes: ACAA1 and MYO5B
   Evidence: PMID 11734209, 11734209

29. MAR02530, EC 2.3.1.199
   H+ + linolenoyl-CoA + malonyl-CoA -> 3-oxoeicosa-cis,cis,cis-11,14,17-trienoyl-CoA + CO2 + CoA  (cytosol)
   Genes: ELOVL5 or ELOVL1 or ELOVL4 or ELOVL3 or ELOVL7 or ELOVL6 or ELOVL2
   Evidence: PMID 10970790, 10970790

30. MAR02533, EC 1.1.1.330
   3-oxoeicosa-cis,cis,cis-11,14,17-trienoyl-CoA + H+ + NADPH -> (3S)-hydroxy-eicosa-cis,cis,cis-11,14,17-trienoyl-CoA + NADP+  (cytosol)
   Genes: HSD17B12
   Evidence: PMID 10970790, 10970790

31. MAR02535, EC 4.2.1.134
   (3S)-hydroxy-eicosa-cis,cis,cis-11,14,17-trienoyl-CoA -> H2O + trans,cis,cis,cis-2,11,14,17-eicosatetraenoyl-CoA  (cytosol)
   Genes: HACD3 or HIGD2A or HACD1 or HACD4 or HACD2
   Evidence: PMID 10970790, 10970790

32. MAR02537, EC 1.3.1.93
   H+ + NADPH + trans,cis,cis,cis-2,11,14,17-eicosatetraenoyl-CoA -> (11Z,14Z,17Z)-eicosatrienoyl-CoA + NADP+  (cytosol)
   Genes: TECR or TECRL
   Evidence: PMID 10970790, 10970790

33. MAR02540, EC 2.3.1.199
   (11Z,14Z,17Z)-eicosatrienoyl-CoA + H+ + malonyl-CoA -> 3-oxo-docosa-13,16,19-all-cis-trienoyl-CoA + CO2 + CoA  (cytosol)
   Genes: ELOVL5 or ELOVL1 or ELOVL4 or ELOVL3 or ELOVL7 or ELOVL6 or ELOVL2
   Evidence: PMID 10970790, 10970790

34. MAR02541, EC 1.1.1.330
   3-oxo-docosa-13,16,19-all-cis-trienoyl-CoA + H+ + NADPH -> 3(S)-hydroxy-docosa-13,16,19-all-cis-trienoyl-CoA + NADP+  (cytosol)
   Genes: HSD17B12
   Evidence: PMID 10970790, 10970790

35. MAR02542, EC 4.2.1.134
   3(S)-hydroxy-docosa-13,16,19-all-cis-trienoyl-CoA -> H2O + trans,cis,cis,cis-2,13,16,19-docosatetraenoyl-CoA  (cytosol)
   Genes: HACD3 or HIGD2A or HACD1 or HACD4 or HACD2
   Evidence: PMID 10970790, 10970790

36. MAR02543, EC 1.3.1.93
   H+ + NADPH + trans,cis,cis,cis-2,13,16,19-docosatetraenoyl-CoA -> 13,16,19-docosatrienoyl-CoA + NADP+  (cytosol)
   Genes: TECR or TECRL
   Evidence: PMID 10970790, 10970790

37. MAR02544, EC 1.13.11.34
   EPA + O2 -> 5(S)-HpEPE  (cytosol)
   Genes: ALOX5
   Evidence: PMID 10617998

38. MAR02545
   5(S)-HEPE + H2O <-> 5(S)-HpEPE + 2 H+  (cytosol)
   Evidence: PMID 6330066

39. MAR02549
   5(S)-HpEPE <-> H2O + leukotriene A5  (cytosol)
   Evidence: PMID 8847485

40. MAR02550
   H2O + leukotriene A5 -> 5,12-dihydroxy-(6E)-LTB5  (cytosol)
   Evidence: PMID 8847485

41. MAR02551, EC 3.3.2.6
   H2O + leukotriene A5 <-> leukotriene B5  (cytosol)
   Genes: LTA4H
   Evidence: PMID 6330066, 6096400

42. MAR02553, EC 1.14.13.30
   H+ + leukotriene B5 + NADPH + O2 -> 20-hydroxy-LTB5 + H2O + NADP+  (cytosol)
   Genes: CYP4F11 or CYP4F22 or CYP4F2 or CYP4F8 or CYP4F3
   Evidence: PMID 8847485

43. MAR02552, EC 4.4.1.20
   GSH + leukotriene A5 <-> leukotriene C5  (cytosol)
   Genes: LTC4S
   Evidence: PMID 6096400, 6330066

44. MAR02556, EC 2.3.2.2
   H2O + leukotriene C5 <-> glutamate + leukotriene D5  (cytosol)
   Genes: GGT5 or GGT1 or GGTLC2 or GGT7 or GGT2P or GGT6 or GGTLC3
   Evidence: PMID 6096400, 6330066

45. MAR02546, EC 1.1.1.184
   5(S)-HEPE + NADP+ <-> 5-oxo-EPE + H+ + NADPH  (cytosol)
   Genes: DHRS4 or CBR1 or CBR3
   Evidence: PMID 8847485

46. MAR02548, EC 1.1.1.184
   5(S)-HEPE + NADP+ <-> 5-oxo-EPE + H+ + NADPH  (peroxisome)
   Genes: DHRS4 or CBR1 or CBR3
   Evidence: PMID 8847485

47. MAR02555, EC 1.14.13.30
   H+ + leukotriene B5 + NADPH + O2 -> 20-hydroxy-LTB5 + H2O + NADP+  (endoplasmic reticulum)
   Genes: CYP4F11 or CYP4F22 or CYP4F2 or CYP4F8 or CYP4F3
   Evidence: PMID 8847485

48. MAR02557, EC 1.14.99.1
   EPA + O2 -> 15(R)-HpEPE  (cytosol)
   Genes: PTGS2 or PTGS1
   Evidence: PMID 11034610

49. MAR02558
   15(R)-HpEPE -> 15(S)-HpEPE  (cytosol) Closed in the default model.

50. MAR02560
   15(R)-HEPE + H2O <-> 15(R)-HpEPE + 2 H+  (cytosol)

51. MAR02559
   15(S)-HEPE + H2O -> 15(S)-HpEPE + 2 H+  (cytosol)
   Evidence: PMID 11034610 Closed in the default model.

52. MAR02561, EC 1.13.11.34
   15(R)-HEPE + O2 -> 5(S),6(S)-epoxy-15(R)-HEPE + H2O  (cytosol)
   Genes: ALOX5

53. MAR02562, EC 3.3.2.9, 3.3.2.10
   5(S),6(S)-epoxy-15(R)-HEPE + H2O -> 15-epi-lipoxin B5  (cytosol)
   Genes: EPHX2 or EPHX1
   Evidence: PMID 11034610

54. MAR02563, EC 3.3.2.9, 3.3.2.10
   5(S),6(S)-epoxy-15(R)-HEPE + H2O -> 15-epi-lipoxin A5  (cytosol)
   Genes: EPHX2 or EPHX1
   Evidence: PMID 11034610

55. MAR02565, EC 1.13.11.34
   EPA + O2 -> 5(S)-HpEPE  (nucleus)
   Genes: ALOX5
   Evidence: PMID 10617998

56. MAR02566, EC 1.14.99.1
   EPA + O2 -> 15(R)-HpEPE  (nucleus)
   Genes: PTGS2 or PTGS1
   Evidence: PMID 11034610

57. MAR02567
   15(R)-HEPE + H2O <-> 15(R)-HpEPE + 2 H+  (nucleus)

58. MAR02568, EC 1.13.11.34
   15(R)-HEPE + O2 -> 5(S),6(S)-epoxy-15(R)-HEPE + H2O  (nucleus)
   Genes: ALOX5
   Evidence: PMID 11034610

59. MAR02570, EC 1.14.99.1
   EPA + O2 -> 15(R)-HpEPE  (endoplasmic reticulum)
   Genes: PTGS2 or PTGS1
   Evidence: PMID 11034610

60. MAR02571
   15(R)-HEPE + H2O <-> 15(R)-HpEPE + 2 H+  (endoplasmic reticulum)

61. MAR02572, EC 1.13.11.34
   15(R)-HEPE + O2 -> 5(S),6(S)-epoxy-15(R)-HEPE + H2O  (endoplasmic reticulum)
   Genes: ALOX5
   Evidence: PMID 11034610

62. MAR02573, EC 3.3.2.9, 3.3.2.10
   5(S),6(S)-epoxy-15(R)-HEPE + H2O -> 15-epi-lipoxin A5  (endoplasmic reticulum)
   Genes: EPHX2 or EPHX1
   Evidence: PMID 11034610

63. MAR02574, EC 3.3.2.9, 3.3.2.10
   5(S),6(S)-epoxy-15(R)-HEPE + H2O -> 15-epi-lipoxin B5  (endoplasmic reticulum)
   Genes: EPHX2 or EPHX1
   Evidence: PMID 11034610

64. MAR02576, EC 1.14.99.1
   EPA + O2 -> 15(R)-HpEPE  (peroxisome)
   Genes: PTGS2 or PTGS1
   Evidence: PMID 11034610

65. MAR02577
   15(R)-HEPE + H2O <-> 15(R)-HpEPE + 2 H+  (peroxisome)

66. MAR02578, EC 1.13.11.34
   15(R)-HEPE + O2 -> 5(S),6(S)-epoxy-15(R)-HEPE + H2O  (peroxisome)
   Genes: ALOX5

67. MAR02579, EC 3.3.2.9, 3.3.2.10
   5(S),6(S)-epoxy-15(R)-HEPE + H2O -> 15-epi-lipoxin A5  (peroxisome)
   Genes: EPHX2 or EPHX1
   Evidence: PMID 11034610

68. MAR02580, EC 3.3.2.9, 3.3.2.10
   5(S),6(S)-epoxy-15(R)-HEPE + H2O -> 15-epi-lipoxin B5  (peroxisome)
   Genes: EPHX2 or EPHX1
   Evidence: PMID 11034610

69. MAR02581, EC 1.14.99.1
   EPA + H+ + NADPH + 2 O2 -> H2O + NADP+ + PGH3  (cytosol)
   Genes: PTGS2 or PTGS1 or TBCB Closed in the default model.

70. MAR02583, EC 5.3.99.3
   PGH3 -> prostaglandin E3  (cytosol)
   Genes: PTGES3 or PTGES2 or PTGES
   Evidence: PMID 12234478 Closed in the default model.

71. MAR02582, EC 1.14.99.1
   EPA + H+ + NADPH + 2 O2 -> H2O + NADP+ + PGH3  (nucleus)
   Genes: PTGS2 or PTGS1 or TBCB Closed in the default model.

72. MAR02584, EC 5.3.99.3
   PGH3 -> prostaglandin E3  (nucleus)
   Genes: PTGES3 or PTGES2 or PTGES
   Evidence: PMID 12234478 Closed in the default model.

73. MAR02586, EC 1.13.11.34
   (18R)-HEPE + O2 -> 5,6-epoxy,(18R)-HEPE + H2O  (cytosol)
   Genes: ALOX5

74. MAR02587
   5,12,18R-TriHEPE <-> 5,6-epoxy,(18R)-HEPE + H2O  (cytosol)
   Evidence: PMID 11034610

75. MAR02588, EC 1.13.11.34
   (18R)-hydroxy-(5Z,8Z,11Z,14Z,16E)-eicosapentaenoic acid + O2 <-> 5,6-epoxy,(18R)-HEPE + H2O  (cytosol)
   Genes: ALOX5
   Evidence: PMID 11034610

Genes: FADS2, FADS1, FADS3, ELOVL5, ELOVL1, ELOVL4, ELOVL3, ELOVL7, ELOVL6, ELOVL2, HSD17B12, HACD3, HIGD2A, HACD1, HACD4, HACD2, TECR, TECRL, ACOX3, ACOX1, HADHA, EHHADH, ECI1, ECI2, ACAA1, HSD17B4, MYO5B, ALOX5, DHRS4, CBR1, CBR3, LTA4H, LTC4S, CYP4F11, CYP4F22, CYP4F2, CYP4F8, CYP4F3, GGT5, GGT1, GGTLC2, GGT7, GGT2P, GGT6, GGTLC3, PTGS2, PTGS1, EPHX2, EPHX1, TBCB, PTGES3, PTGES2, PTGES